One subsystem of Path2Models BMID000000140485, a genome-scale metabolic model of Atopobium parvulum (strain ATCC 33793 / DSM 20469 / JCM 10300 / VPI 0546): 3 reactions and 2 genes.
The model assigns no subsystems; reactions are grouped by the KEGG pathway of their KEGG reaction, so a group may be only a fragment of its pathway. Arrows are two-way because the pipeline did not curate directions.

1. R05657, EC 2.1.1.-
   1-phenanthrol + CH3-R ⇌ L-argininium(1+) + 1-methoxyphenanthrene  (intracellular)
   Genes: rlmD or APAR_RS04330

2. R09180, EC 2.1.1.-
   CH3-R + 1-Hydroxy-6-methoxypyrene ⇌ 1,6-Dimethoxypyrene + L-argininium(1+)  (intracellular)
   Genes: rlmD or APAR_RS04330

3. R09177, EC 2.1.1.-
   H(+) + S-adenosyl-L-homocysteine + 1-Methoxypyrene ⇌ S-adenosyl-L-methionine + 1-Hydroxypyrene  (intracellular)
   Genes: rlmD or APAR_RS04330

Subsystem: Polycyclic aromatic hydrocarbon degradation